A KEGG organism pathway
Organism: Methanococcus maripaludis C5 (Prokaryotes > Archaea > Methanobacteriota > Methanococcus)
Projected from a reference pathway through KEGG orthologs, so not all of it need apply to this organism.

Reaction sequence 1 (genes listed for only part of it)
(1) L-Aspartate => 4-Phospho-L-aspartate. ATP + L-Aspartate <=> ADP + 4-Phospho-L-aspartate (R00480, EC 2.7.2.4). Catalysed by aspartate kinase: MmarC5_0577.
(2) 4-Phospho-L-aspartate => L-Aspartate 4-semialdehyde. L-Aspartate 4-semialdehyde + Orthophosphate + NADP+ <=> 4-Phospho-L-aspartate + NADPH + H+ (R02291, EC 1.2.1.11). Catalysed by aspartate-semialdehyde dehydrogenase: MmarC5_0187.
(3) L-Aspartate 4-semialdehyde <=> L-Homoserine. L-Homoserine + NAD+ <=> L-Aspartate 4-semialdehyde + NADH + H+ (R01773, EC 1.1.1.3). Catalysed by homoserine dehydrogenase: MmarC5_1704. Alternatively: L-Homoserine + NADP+ <=> L-Aspartate 4-semialdehyde + NADPH + H+ (R01775, EC 1.1.1.3). Catalysed by homoserine dehydrogenase: MmarC5_1704.
(4) L-Homoserine <=> O-Succinyl-L-homoserine. Reaction R01777. No gene is listed for this step.
(5) O-Succinyl-L-homoserine => L-Cystathionine. Reaction R03260. No gene is listed for this step.
(6) From the product of step 3: L-Homoserine => O-Phospho-L-homoserine. ATP + L-Homoserine <=> ADP + O-Phospho-L-homoserine (R01771, EC 2.7.1.39). Catalysed by homoserine kinase: MmarC5_1378.
(7) O-Phospho-L-homoserine => L-Cystathionine. Reaction R13363. No gene is listed for this step.
(8) L-Cystathionine => L-Homocysteine. Reaction R01286. No gene is listed for this step.
(9) L-Homocysteine => L-Methionine. 5-Methyltetrahydropteroyltri-L-glutamate + L-Homocysteine <=> Tetrahydropteroyltri-L-glutamate + L-Methionine (R04405, EC 2.1.1.14). Catalysed by 5-methyltetrahydropteroyltriglutamate--homocysteine methyltransferase: MmarC5_1237.

Reaction sequence 2 (genes listed for only part of it)
(1) L-Methionine => S-Adenosyl-L-methionine. Orthophosphate + Diphosphate + S-Adenosyl-L-methionine <=> ATP + L-Methionine + H2O (R00177, EC 2.5.1.6). Catalysed by S-adenosylmethionine synthetase: MmarC5_1768.
(2) S-Adenosyl-L-methionine => S-Adenosyl-L-homocysteine. S-Adenosyl-L-methionine + DNA cytosine <=> S-Adenosyl-L-homocysteine + 5-Methylcytosine in DNA (R04858, EC 2.1.1.37). Catalysed by DNA (cytosine-5)-methyltransferase 1: MmarC5_1673.
(3) S-Adenosyl-L-homocysteine => L-Homocysteine. Reaction R00192. No gene is listed for this step.
(4) L-Serine + L-Homocysteine => L-Cystathionine. Reaction R01290. No gene is listed for this step.

Further reactions
* S-Adenosyl-L-methionine => S-Adenosylmethioninamine. S-Adenosyl-L-methionine + H+ <=> S-Adenosylmethioninamine + CO2 (R00178, EC 4.1.1.50). Catalysed by S-adenosylmethionine decarboxylase: MmarC5_1826.
* S-Adenosylmethioninamine => 5'-Methylthioadenosine. S-Adenosylmethioninamine + Putrescine <=> 5'-Methylthioadenosine + Spermidine (R01920, EC 2.5.1.16). Catalysed by spermidine synthase: MmarC5_1825.
* S-Methyl-5-thio-D-ribose 1-phosphate <=> S-Methyl-5-thio-D-ribulose 1-phosphate (R04420, EC 5.3.1.23). Catalysed by methylthioribose-1-phosphate isomerase: MmarC5_1791.
* 5'-Methylthioadenosine => 5'-S-Methyl-5'-thioinosine. 5'-Methylthioadenosine + H2O <=> 5'-S-Methyl-5'-thioinosine + Ammonia (R09660, EC 3.5.4.31). Catalysed by 5-methylthioadenosine/S-adenosylhomocysteine deaminase: MmarC5_0086, MmarC5_1260.
* 5'-S-Methyl-5'-thioinosine => S-Methyl-5-thio-D-ribose 1-phosphate. 5'-S-Methyl-5'-thioinosine + Orthophosphate <=> Hypoxanthine + S-Methyl-5-thio-D-ribose 1-phosphate (R09668, EC 2.4.2.44). Catalysed by 5'-methylthioinosine phosphorylase: MmarC5_1491.
* L-Aspartate 4-semialdehyde => L-Homocysteine. Hydrogen sulfide + L-Aspartate 4-semialdehyde + 2 Reduced ferredoxin + 2 H+ <=> L-Homocysteine + H2O + 2 Oxidized ferredoxin (R12505, EC 2.8.1.16). Catalysed by L-aspartate semialdehyde sulfurtransferase: MmarC5_0219; L-aspartate semialdehyde sulfurtransferase ferredoxin: MmarC5_0220.
* L-Homocysteine => S-Inosyl-L-homocysteine. S-Inosyl-L-homocysteine + H2O <=> Inosine + L-Homocysteine (R12588, EC 3.13.1.9). Catalysed by S-inosyl-L-homocysteine hydrolase: MmarC5_0727.
* S-Inosyl-L-homocysteine => S-Adenosyl-L-homocysteine. S-Adenosyl-L-homocysteine + H2O <=> S-Inosyl-L-homocysteine + Ammonia (R00193, EC 3.5.4.28). Catalysed by 5-methylthioadenosine/S-adenosylhomocysteine deaminase: MmarC5_0086, MmarC5_1260.
* 2-Oxobutanoate <=> (S)-2-Aminobutanoate. (S)-2-Aminobutanoate + 2-Oxoglutarate <=> 2-Oxobutanoate + L-Glutamate (R10991, EC 2.6.1.42). Catalysed by branched-chain amino acid aminotransferase: MmarC5_1546.
* L-Cysteine <=> Pyruvate. L-Cysteine + H2O <=> Hydrogen sulfide + Pyruvate + Ammonia (R00782, EC 4.4.1.28). Catalysed by L-cysteine desulfidase: MmarC5_0110.
* 3-Sulfino-L-alanine => 3-Sulfinylpyruvate. 3-Sulfino-L-alanine + 2-Oxoglutarate <=> 3-Sulfinylpyruvate + L-Glutamate (R02619, EC 2.6.1.1). Catalysed by aspartate aminotransferase: MmarC5_0517.
* L-Cysteine <=> Mercaptopyruvate. L-Cysteine + 2-Oxoglutarate <=> Mercaptopyruvate + Glutamate (R00896, EC 2.6.1.1). Catalysed by aspartate aminotransferase: MmarC5_0517.
* L-Cysteate <=> 3-Sulfopyruvate. L-Cysteate + 2-Oxoglutarate <=> 3-Sulfopyruvate + L-Glutamate (R02433, EC 2.6.1.1). Catalysed by aspartate aminotransferase: MmarC5_0517.
* 3-Phosphonooxypyruvate <=> 3-Phospho-D-glycerate. 3-Phospho-D-glycerate + NAD+ <=> 3-Phosphonooxypyruvate + NADH + H+ (R01513, EC 1.1.1.95). Catalysed by D-3-phosphoglycerate dehydrogenase / 2-oxoglutarate reductase: MmarC5_1821.
* (2R)-3-Sulfolactate <=> 3-Sulfopyruvate. (2R)-3-Sulfolactate + NAD+ <=> 3-Sulfopyruvate + NADH + H+ (R07136, EC 1.1.1.37). Catalysed by malate dehydrogenase: MmarC5_0959.

Compounds on the reference map, across all species
S-Adenosyl-L-methionine; S-Adenosyl-L-homocysteine; Pyruvate; L-Alanine; L-Aspartate; Glutathione; Sulfate; L-Serine; L-Methionine; Sulfite; L-Cysteine; 2-Oxobutanoate; L-Homocysteine; 5'-Methylthioadenosine; 3-Phospho-D-glycerate; L-Homoserine; Hydrogen sulfide; Methanethiol; L-Aspartate 4-semialdehyde; L-Cystine; L-Cysteate; 3-Sulfino-L-alanine; D-Cysteine; Mercaptopyruvate; O-Acetyl-L-serine; O-Phospho-L-serine; O-Acetyl-L-homoserine; O-Succinyl-L-homoserine; S-Adenosylmethioninamine; 4-Methylthio-2-oxobutanoic acid; 1-Aminocyclopropane-1-carboxylate; L-Homocystine; Thiocysteine; Dehydroalanine; L-Cystathionine; (S)-2-Aminobutanoate; L-Methionine S-oxide; 4-Phospho-L-aspartate; 5-Methylthio-D-ribose; N-Formylmethionine; 3-Phosphonooxypyruvate; S-Inosyl-L-homocysteine; S-Ribosyl-L-homocysteine; S-Methyl-5-thio-D-ribose 1-phosphate; S-Methyl-5-thio-D-ribulose 1-phosphate; Nicotianamine; Aminoacyl-L-methionine; S-Glutathionyl-L-cysteine; 3-Sulfinylpyruvate; 3-Sulfopyruvate; 3-Mercaptolactate; S-Sulfo-L-cysteine; Ethylene; 3-(Methylthio)propanoate; Sulfur dioxide; 1-Deoxy-D-xylulose 5-phosphate; HSO3-; (S)-3-Sulfolactate; (2R)-3-Sulfolactate; 1,2-Dihydroxy-5-(methylthio)pent-1-en-3-one; 2,3-Diketo-5-methylthiopentyl-1-phosphate; 2-Hydroxy-3-keto-5-methylthiopentenyl-1-phosphate; N-Acyl-L-homoserine lactone; 5'-S-Methyl-5'-thioinosine; gamma-L-Glutamyl-L-2-aminobutyrate; Ophthalmate; S-Methyl-1-thio-D-xylulose 5-phosphate

Name of this pathway: Cysteine and methionine metabolism - Methanococcus maripaludis C5
KEGG pathway mmq00270
Class: Metabolism > Amino acid metabolism

Cysteine and methionine are sulfur-containing amino acids. Cysteine is synthesized from serine through different pathways in different organism groups. In bacteria and plants, cysteine is converted from serine (via acetylserine) by transfer of hydrogen sulfide. In animals, methionine-derived homocysteine is used as sulfur source and its condensation product with serine (cystathionine) is converted to cysteine. Cysteine is metabolized to pyruvate in multiple routes. Methionine is an essential amino acid, which animals cannot synthesize. In bacteria and plants, methionine is synthesized from aspartate. S-Adenosylmethionine (SAM), synthesized from methionine and ATP, is a methyl group donor in many important transfer reactions including DNA methylation for regulation of gene expression. SAM may also be used to regenerate methionine in the methionine salvage pathway.

Related pathways
* Glycolysis / Gluconeogenesis; Alanine, aspartate and glutamate metabolism; Glycine, serine and threonine metabolism; Valine, leucine and isoleucine biosynthesis; Glutathione metabolism; Pyruvate metabolism; Propanoate metabolism; Pantothenate and CoA biosynthesis; Terpenoid backbone biosynthesis; Sulfur metabolism
